# Phosphonate and phosphinate metabolism - Pseudomonas sp. MT-1
KEGG pathway psmt00440
Organism: Pseudomonas sp. MT-1 (Prokaryotes > Bacteria > other Gammaproteobacteria > Pseudomonas)
Derived from the reference map by orthology, which does not show that the pathway is active here.
Class: Metabolism > Metabolism of other amino acids

Natural products containing carbon-phosphorous bonds, so-called C-P compounds, are derivatives of phosphonate and phosphinate with substitution of alkyl group for hydrogen of phosphorus-hydrogen bonds. C-P compounds have been found in many organisms, but only protists and bacteria, mostly Actinobacteria, have biosynthetic capacity. A common reaction in the biosynthetic pathway is C-P bond forming reaction from phosphoenolpyruvate (PEP) to phosphonopyruvate (PnPy) catalyzed by PEP phosphomutase. 2-Aminoethylphosphonate (AEP) is the most abundant C-P compound in the natural world. AEP derivatives include phosphonoprotein, phosphonoglycan, and phosphonolipid. Other known C-P compounds are bioactive substances used in medicine (antibiotics) and agriculture (herbicide) such as fosfomycin, FR-33289, rhizocticin, and bialaphos.

Reactions:
* Methylphosphonate => alpha-D-Ribose 1-methylphosphonate 5-triphosphate. ATP + Methylphosphonate <=> alpha-D-Ribose 1-methylphosphonate 5-triphosphate + Adenine (R10185, EC 2.7.8.37). Catalysed by alpha-D-ribose 1-methylphosphonate 5-triphosphate synthase subunit PhnL: MT1_3952; alpha-D-ribose 1-methylphosphonate 5-triphosphate synthase subunit PhnI: MT1_3956; alpha-D-ribose 1-methylphosphonate 5-triphosphate synthase subunit PhnH: MT1_3957; alpha-D-ribose 1-methylphosphonate 5-triphosphate synthase subunit PhnG: MT1_3958.
* alpha-D-Ribose 1-methylphosphonate 5-triphosphate => alpha-D-Ribose 1-methylphosphonate 5-phosphate. alpha-D-Ribose 1-methylphosphonate 5-triphosphate + H2O <=> alpha-D-Ribose 1-methylphosphonate 5-phosphate + Diphosphate (R10186, EC 3.6.1.63). Catalysed by alpha-D-ribose 1-methylphosphonate 5-triphosphate diphosphatase: MT1_3951.
* alpha-D-Ribose 1-methylphosphonate 5-phosphate => Methane + alpha-D-Ribose 1,2-cyclic phosphate 5-phosphate. alpha-D-Ribose 1-methylphosphonate 5-phosphate + S-Adenosyl-L-methionine + Reduced acceptor <=> alpha-D-Ribose 1,2-cyclic phosphate 5-phosphate + Methane + L-Methionine + 5'-Deoxyadenosine + Acceptor (R10204, EC 4.7.1.1). Catalysed by alpha-D-ribose 1-methylphosphonate 5-phosphate C-P lyase: MT1_3955.
* alpha-D-Ribose 1,2-cyclic phosphate 5-phosphate => D-Ribose 1,5-bisphosphate. alpha-D-Ribose 1,2-cyclic phosphate 5-phosphate + H2O <=> D-Ribose 1,5-bisphosphate (R10205, EC 3.1.4.55). Catalysed by phosphoribosyl 1,2-cyclic phosphate phosphodiesterase: MT1_3949.
